One subsystem of Path2Models BMID000000141495, a genome-scale metabolic model of Bifidobacterium animalis subsp. lactis (strain BB-12): 11 reactions and 10 genes.
The model assigns no subsystems; reactions are grouped by the KEGG pathway of their KEGG reaction, so a group may be only a fragment of its pathway. Arrows are two-way because the pipeline did not curate directions.

reaction | equation | compartment | EC | gene rule | PMID
2,3-Dihydroxy-3-methylbutanoate hydro-lyase | 2,3-dihydroxy-3-methylbutanoate <-> H2O + 3-methyl-2-oxobutanoate | intracellular | 4.2.1.9 | BIF_00467 | -
L-Valine:2-oxoglutarate aminotransferase | 3-methyl-2-oxobutanoate + L-glutamate <-> L-valine zwitterion + 2-oxoglutarate | intracellular | 2.6.1.42, 2.6.1.6 | BIF_01826 or BIF_02076 | -
pyruvate:pyruvate acetaldehydetransferase (decarboxylating) | H(+) + 2 pyruvate <-> CO(2) + 2-acetyllactate | intracellular | 2.2.1.6, 4.1.3.18 | BIF_00863 or BIF_01769 | -
ATP:dephospho-CoA 3'-phosphotransferase | H(+) + CoA + ADP <-> ATP + 3'-dephospho-CoA(2-) | intracellular | 2.7.1.24 | BIF_00408 | -
ATP:pantetheine-4'-phosphate adenylyltransferase | H(+) + ATP + D-pantetheine 4'-phosphate <-> diphosphate(3-) + 3'-dephospho-CoA(2-) | intracellular | 2.7.7.3 | BIF_01250 | -
Dephospho-CoA nucleotidohydrolase | H2O + 3'-dephospho-CoA(2-) <-> 2 H(+) + AMP + D-pantetheine 4'-phosphate | intracellular | 3.6.1.9 | BIF_01250 | -
ATP:pantothenate 4'-phosphotransferase | H(+) + D-pantetheine 4'-phosphate + ADP <-> pantetheine + ATP | intracellular | 2.7.1.33, 2.7.1.34 | BIF_01412 | -
CoA:apo-[acyl-carrier-protein] pantetheinephosphotransferase | CoA + apo-[acyl-carrier protein] <-> adenosine 3',5'-bisphosphate + holo-[acyl-carrier protein] | intracellular | 2.7.8.-, 2.7.8.7 | BIF_00819 | -
ATP:pantothenate 4'-phosphotransferase | H(+) + N-[(R)-4-phosphonatopantothenoyl]-L-cysteinate + ADP <-> ATP + N-[(R)-pantothenoyl]-L-cysteinate | intracellular | 2.7.1.33 | BIF_01412 | -
ATP:pantothenate 4'-phosphotransferase | H(+) + (R)-4'-phosphopantothenate + ADP <-> ATP + (R)-pantothenate | intracellular | 2.7.1.33 | BIF_01412 | -
(R)-Pantoate:NADP+ 2-oxidoreductase | H(+) + NADPH + 2-dehydropantoate <-> NADP(+) + (R)-pantoate | intracellular | 1.1.1.169 | BIF_01223 | -

Genes: BIF_01826, BIF_02076, BIF_00467, BIF_00863, BIF_01769, BIF_00408, BIF_00819, BIF_01412, BIF_01223, BIF_01250

Subsystem: Pantothenate and CoA biosynthesis